SRR9220730.asm1 (Gibbons-Lab/2021_microbiome_course_data): Central Metabolism
Organism: an organism or community that the file does not name
3 reactions and 3 genes.
The model file names no subsystems; reactions are grouped by the subsystem or pathway that their identifiers have in BiGG, VMH, KEGG or MetaCyc, so a group may be only a fragment of its pathway.

1. 1,3-propanediol dehydrogenase (13PPDH), EC 1.1.1.202
   3-Hydroxypropanal + H+ + NADH <-> 1,3-Propanediol + NAD+  (cytosol)
   Genes: k141_30_118
   Rhea 23188, 23189; KEGG R03119; MetaNetX MNXR94691

2. Fumarate reductase / succinate dehydrogenase (irreversible) (periplasmic, membrane potential dissipating) (FRD2rpp)
   2 H+ [periplasm] + Menaquinone 8 [cytosol] + Succinate [cytosol] -> Fumarate [cytosol] + 2 H+ [cytosol] + Menaquinol 8 [cytosol]
   Genes: k141_31_28
   MetaNetX MNXR99638

3. Pyruvate,phosphate dikinase. (PPDK), EC 2.7.9.1
   ATP + Phosphate + Pyruvate -> AMP + H+ + Phosphoenolpyruvate + Diphosphate  (cytosol)
   Genes: k141_25_10
   Rhea 10756, 10757; KEGG R00206; MetaNetX MNXR103107